# Cardiolipin Biosynthesis CL(i-12:0/a-21:0/i-18:0/a-21:0) (SMP0050633, PW051541)

Organism: Homo sapiens
Category: Disease

## Reactions and transport
1. NADH + Dihydroxyacetone phosphate + Hydrogen Ion => NAD + Glycerol 3-phosphate; catalysed by Glycerol-3-phosphate dehydrogenase [NAD(+)], cytoplasmic (GPD1)
2. Isododecanoyl-CoA + Glycerol 3-phosphate => Coenzyme A + LPA(i-12:0/0:0); catalysed by Glycerol-3-phosphate acyltransferase 1, mitochondrial (GPAM)
3. LPA(i-12:0/0:0) + Anteisoheneicosanoyl-CoA => Coenzyme A + PA(i-12:0/a-21:0); catalysed by 1-acyl-sn-glycerol-3-phosphate acyltransferase epsilon (AGPAT5)
4. Cytidine triphosphate + PA(i-12:0/a-21:0) => CDP-DG(i-12:0/a-21:0) + Pyrophosphate; catalysed by Phosphatidate cytidylyltransferase 2 (CDS2); EC 2.7.7.41
5. CDP-DG(i-12:0/a-21:0) + Glycerol 3-phosphate => Cytidine monophosphate + PGP(i-12:0/a-21:0); catalysed by CDP-diacylglycerol--glycerol-3-phosphate 3-phosphatidyltransferase, mitochondrial (PGS1); EC 2.7.8.5
6. Water + PGP(i-12:0/a-21:0) => Phosphate + PG(i-12:0/a-21:0); catalysed by Phosphatidylglycerophosphatase and protein-tyrosine phosphatase 1 (PTPMT1)
7. CDP-DG(i-18:0/a-21:0) + PG(i-12:0/a-21:0) => Cytidine monophosphate + CL(i-12:0/a-21:0/i-18:0/a-21:0); catalysed by Cardiolipin synthase (CRLS1)

## Linked pathways
Glycolysis via Dihydroxyacetone phosphate

## Proteins
Phosphatidate cytidylyltransferase 2 (CDS2, O95674); Cardiolipin synthase (CRLS1, Q9UJA2); CDP-diacylglycerol--glycerol-3-phosphate 3-phosphatidyltransferase, mitochondrial (PGS1, Q32NB8); Glycerol-3-phosphate acyltransferase 1, mitochondrial (GPAM, Q9HCL2); Glycerol-3-phosphate dehydrogenase [NAD(+)], cytoplasmic (GPD1, P21695); Phosphatidylglycerophosphatase and protein-tyrosine phosphatase 1 (PTPMT1, Q8WUK0); 1-acyl-sn-glycerol-3-phosphate acyltransferase epsilon (AGPAT5, Q9NUQ2)

## Metabolites
Anteisoheneicosanoyl-CoA; CDP-DG(i-12:0/a-21:0); CDP-DG(i-18:0/a-21:0); CL(i-12:0/a-21:0/i-18:0/a-21:0); Coenzyme A; Cytidine monophosphate; Cytidine triphosphate; Dihydroxyacetone phosphate; Glycerol 3-phosphate; Hydrogen Ion; Isododecanoyl-CoA; LPA(i-12:0/0:0); NAD; NADH; PA(i-12:0/a-21:0); PG(i-12:0/a-21:0); PGP(i-12:0/a-21:0); Phosphate; Pyrophosphate; Water

## Summary
Cardiolipin (CL) is an important component of the inner mitochondrial membrane where it constitutes about 20% of the total lipid composition. It is essential for the optimal function of numerous enzymes that are involved in mitochondrial energy metabolism. (Wikipedia) Cardiolipin biosynthesis occurs mainly in the mitochondria, but there also exists an alternative synthesis route for CDP-diacylglycerol that takes place in the endoplasmic reticulum. This second route may supplement this pathway. All membrane-localized enzymes are coloured dark green in the image. First, dihydroxyacetone phosphate (or glycerone phosphate) from glycolysis is used by the cytosolic enzyme glycerol-3-phosphate dehydrogenase [NAD(+)] to synthesize sn-glycerol 3-phosphate. Second, the mitochondrial outer membrane enzyme glycerol-3-phosphate acyltransferase esterifies an acyl-group to the sn-1 position of sn-glycerol 3-phosphate to form 1-acyl-sn-glycerol 3-phosphate (lysophosphatidic acid or LPA). Third, the enzyme 1-acyl-sn-glycerol-3-phosphate acyltransferase converts LPA into phosphatidic acid (PA or 1,2-diacyl-sn-glycerol 3-phosphate) by esterifying an acyl-group to the sn-2 position of the glycerol backbone. PA is then transferred to the inner mitochondrial membrane to continue cardiolipin synthesis. Fourth, magnesium-dependent phosphatidate cytidylyltransferase catalyzes the conversion of PA into CDP-diacylglycerol. Fifth, CDP-diacylglycerol--glycerol-3-phosphate 3-phosphatidyltransferase synthesizes phosphatidylglycerophosphate (PGP). Sixth, phosphatidylglycerophosphatase and protein-tyrosine phosphatase dephosphorylates PGP to form phosphatidylglycerol (PG). Last, cardiolipin synthase catalyzes the synthesis of cardiolipin by transferring a phosphatidyl group from a second CDP-diacylglycerol to PG. It requires a divalent metal cation cofactor. Newly synthesized cardiolipins undergo remodeling, a process carried out by the enzyme tafazzin. A mutated tafazzin gene disrupts this post-synthetic remodeling and causes Barth syndrome (BTHS), an X-linked human disease (PMID: 16973164). BTHS patients seem to lack acyl specificity and consequently, many potential cardiolipin species can exist (PMID: 16226238).

## References
PMID 16678169, PMID 21173190, PMID 22409430, PMID 18238778, PMID 16460752, PMID 24549054, PMID 7772607, PMID 14702039, PMID 17974005